Transport in an organism or community that the file does not name (part 2 of 2)
Subsystem of P3_C8 (Mvgnu/glyclact), a genome-scale metabolic model of an organism or community that the file does not name. It holds 184 reactions and 211 genes.
The model file names no subsystems; reactions are grouped by the subsystem or pathway that their identifiers have in BiGG, VMH, KEGG or MetaCyc, so a group may be only a fragment of its pathway.

90. Inositol transport in via ABC transport
   ATP [cytosol] + H2O [cytosol] + Myo-Inositol [extracellular space] => ADP [cytosol] + H+ [cytosol] + Myo-Inositol [cytosol] + Phosphate [cytosol]
   Genes: BCBOFKEN_01050

91. Inosine transport in via proton symport
   H+ [extracellular space] + Inosine [extracellular space] => H+ [cytosol] + Inosine [cytosol]
   Genes: BCBOFKEN_03648

92. Isethionate transport via ABC system
   ATP [cytosol] + H2O [cytosol] + Isethionate [extracellular space] => ADP [cytosol] + H+ [cytosol] + Isethionate [cytosol] + Phosphate [cytosol]
   Genes: BCBOFKEN_03055 and BCBOFKEN_03056 and BCBOFKEN_03057

93. Potassium ABC transporter, EC 3.6.3.10, 3.6.3.12
   ATP [cytosol] + H2O [cytosol] + Potassium [extracellular space] => ADP [cytosol] + H+ [cytosol] + Potassium [cytosol] + Phosphate [cytosol]
   Genes: BCBOFKEN_04487 and BCBOFKEN_04488 and BCBOFKEN_04489

94. Cysteate transport via ABC system
   L-Cysteate [extracellular space] + ATP [cytosol] + H2O [cytosol] => L-Cysteate [cytosol] + ADP [cytosol] + H+ [cytosol] + Phosphate [cytosol]
   Genes: BCBOFKEN_03055 and BCBOFKEN_03056 and BCBOFKEN_03057

95. L-leucine transport via ABC system
   ATP [cytosol] + H2O [cytosol] + L-Leucine [extracellular space] => ADP [cytosol] + H+ [cytosol] + L-Leucine [cytosol] + Phosphate [cytosol]
   Genes: BCBOFKEN_00220 or BCBOFKEN_02635 or BCBOFKEN_03611 or (BCBOFKEN_00881 and BCBOFKEN_00882 and BCBOFKEN_00883)

96. L leucine reversible transport via proton symport
   H+ [extracellular space] + L-Leucine [extracellular space] => H+ [cytosol] + L-Leucine [cytosol]
   Genes: BCBOFKEN_00899 or BCBOFKEN_04087

97. Lipoate transport via proton symport
   H+ [extracellular space] + Lipoate [extracellular space] => H+ [cytosol] + Lipoate [cytosol]
   Genes: BCBOFKEN_03744

98. Tripeptide transport
   ATP [cytosol] + H2O [cytosol] + Lysine-glutamine-glycine tripeptide [extracellular space] => ADP [cytosol] + H+ [cytosol] + Lysine-glutamine-glycine tripeptide [cytosol] + Phosphate [cytosol]
   Genes: BCBOFKEN_05807

99. L lysine transport out via proton antiport reversible
   H+ [extracellular space] + L-Lysine [cytosol] => H+ [cytosol] + L-Lysine [extracellular space]
   Genes: BCBOFKEN_00823 or BCBOFKEN_03858

100. Maltohexaose transport via ABC system
   ATP [cytosol] + H2O [cytosol] + Maltohexaose [extracellular space] => ADP [cytosol] + H+ [cytosol] + Maltohexaose [cytosol] + Phosphate [cytosol]
   Genes: BCBOFKEN_00362 and BCBOFKEN_00367

101. Maltotriose transport via ABC system, EC 3.6.3
   ATP [cytosol] + H2O [cytosol] + Maltotriose [extracellular space] => ADP [cytosol] + H+ [cytosol] + Maltotriose [cytosol] + Phosphate [cytosol]
   Genes: BCBOFKEN_00362 and BCBOFKEN_00367

102. Maltose transport via ABC system, EC 3.6.3.19
   ATP [cytosol] + H2O [cytosol] + Maltose [extracellular space] => ADP [cytosol] + H+ [cytosol] + Maltose [cytosol] + Phosphate [cytosol]
   Genes: BCBOFKEN_00362 or BCBOFKEN_00367 or BCBOFKEN_03452 or (BCBOFKEN_00365 and BCBOFKEN_00366 and BCBOFKEN_00367)

103. Maltose transport via PEP:Pyr PTS
   Maltose [extracellular space] + Phosphoenolpyruvate [cytosol] => Maltose 6'-phosphate [cytosol] + Pyruvate [cytosol]
   Genes: BCBOFKEN_03598 or (BCBOFKEN_00326 and BCBOFKEN_00327)

104. Namalate symporter
   L-Malate [extracellular space] + Sodium [extracellular space] => L-Malate [cytosol] + Sodium [cytosol]
   Genes: BCBOFKEN_03441

105. MAN1P transport inout via proton symport
   H+ [extracellular space] + D-Mannose 1-phosphate [extracellular space] <=> H+ [cytosol] + D-Mannose 1-phosphate [cytosol]

106. D-mannose transport via PEP:Pyr PTS
   D-Mannose [extracellular space] + Phosphoenolpyruvate [cytosol] => D-Mannose 6-phosphate [cytosol] + Pyruvate [cytosol]
   Genes: BCBOFKEN_02598 or (BCBOFKEN_00326 and BCBOFKEN_00327)

107. L-Methionine S-oxide transport via ABC system
   ATP [cytosol] + H2O [cytosol] + L-Methionine Sulfoxide [extracellular space] => ADP [cytosol] + H+ [cytosol] + L-Methionine Sulfoxide [cytosol] + Phosphate [cytosol]
   Genes: BCBOFKEN_02458 or BCBOFKEN_03668

108. L-Methionine R-oxide transport via ABC system
   ATP [cytosol] + H2O [cytosol] + L-methionine-R-sulfoxide [extracellular space] => ADP [cytosol] + H+ [cytosol] + L-methionine-R-sulfoxide [cytosol] + Phosphate [cytosol]
   Genes: BCBOFKEN_02458 or BCBOFKEN_03668

109. L methionine R oxide transport via ABC system
   ATP [cytosol] + H2O [cytosol] + L methionine R oxide [extracellular space] => ADP [cytosol] + H+ [cytosol] + L methionine R oxide [cytosol] + Phosphate [cytosol]
   Genes: BCBOFKEN_02414 or (BCBOFKEN_02458 and BCBOFKEN_02460 and BCBOFKEN_02461)

110. L methionine S oxide transport via ABC system
   ATP [cytosol] + H2O [cytosol] + L Methionine S oxide [extracellular space] => ADP [cytosol] + H+ [cytosol] + L Methionine S oxide [cytosol] + Phosphate [cytosol]
   Genes: BCBOFKEN_02414 or (BCBOFKEN_02458 and BCBOFKEN_02460 and BCBOFKEN_02461)

111. L-methionine transport via ABC system
   ATP [cytosol] + H2O [cytosol] + L-Methionine [extracellular space] => ADP [cytosol] + H+ [cytosol] + L-Methionine [cytosol] + Phosphate [cytosol]
   Genes: BCBOFKEN_00220 or BCBOFKEN_02414 or BCBOFKEN_02635 or BCBOFKEN_03611 or BCBOFKEN_04627 or BCBOFKEN_05092 or (BCBOFKEN_02458 and BCBOFKEN_03670) or (BCBOFKEN_03668 and BCBOFKEN_03670) or (BCBOFKEN_02458 and BCBOFKEN_02460 and BCBOFKEN_02461) or (BCBOFKEN_02458 and BCBOFKEN_03670 and BCBOFKEN_05092) or (BCBOFKEN_03668 and BCBOFKEN_03670 and BCBOFKEN_05092)

112. Magnesium transport in/out via permease (no H+)
   Magnesium [cytosol] <=> Magnesium [extracellular space]
   Genes: BCBOFKEN_00289 or BCBOFKEN_00773 or BCBOFKEN_01499 or BCBOFKEN_02033 or BCBOFKEN_02368 or BCBOFKEN_04181 or BCBOFKEN_05300

113. Mannitol transport via PEP:Pyr PTS
   D-Mannitol [extracellular space] + Phosphoenolpyruvate [cytosol] => D-Mannitol 1-phosphate [cytosol] + Pyruvate [cytosol]
   Genes: BCBOFKEN_02598 or BCBOFKEN_04445 or (BCBOFKEN_00326 and BCBOFKEN_00327)

114. Manganese transport via ABC system, EC 3.6.3.35
   ATP [cytosol] + H2O [cytosol] + Manganese [extracellular space] => ADP [cytosol] + H+ [cytosol] + Manganese [cytosol] + Phosphate [cytosol]
   Genes: BCBOFKEN_02314 or BCBOFKEN_02612

115. Manganese transport in via proton symport
   H+ [extracellular space] + Manganese [extracellular space] => H+ [cytosol] + Manganese [cytosol]
   Genes: BCBOFKEN_00929

116. Molybdate transport via ABC system, EC 3.6.3.29
   ATP [cytosol] + H2O [cytosol] + Molybdate [extracellular space] => ADP [cytosol] + H+ [cytosol] + Molybdate [cytosol] + Phosphate [cytosol]
   Genes: BCBOFKEN_05123 or (BCBOFKEN_05121 and BCBOFKEN_05122 and BCBOFKEN_05123)

117. Methanesulfonate transport via ABC system
   ATP [cytosol] + H2O [cytosol] + Methanesulfonate [extracellular space] => ADP [cytosol] + H+ [cytosol] + Methanesulfonate [cytosol] + Phosphate [cytosol]
   Genes: BCBOFKEN_03055 and BCBOFKEN_03056 and BCBOFKEN_03057

118. Potassium/sodium symport system (periplasm)
   Potassium [periplasm] + Sodium [periplasm] => Potassium [cytosol] + Sodium [cytosol]
   Genes: BCBOFKEN_02520

119. Sodium proton antiporter (H:NA is 2)
   2 H+ [extracellular space] + Sodium [cytosol] => 2 H+ [cytosol] + Sodium [extracellular space]
   Genes: BCBOFKEN_01122

120. Octadecanoate transport via proton symport
   H+ [periplasm] + Octadecanoate (n-C18:0) [periplasm] => H+ [cytosol] + Octadecanoate (n-C18:0) [cytosol]

121. Ornithine transport in via proton symport
   H+ [extracellular space] + L Ornithine [extracellular space] => H+ [cytosol] + L Ornithine [cytosol]
   Genes: BCBOFKEN_04388

122. PACt2r
   H+ [extracellular space] + Phenylacetic acid [extracellular space] => H+ [cytosol] + Phenylacetic acid [cytosol]

123. Phosphate transport via ABC system, EC 3.6.3.27
   ATP [cytosol] + H2O [cytosol] + Phosphate [extracellular space] => ADP [cytosol] + H+ [cytosol] + 2 Phosphate [cytosol]
   Genes: BCBOFKEN_02414 or (BCBOFKEN_03306 and BCBOFKEN_03307 and BCBOFKEN_03308) or (BCBOFKEN_00098 and BCBOFKEN_00099 and BCBOFKEN_00100 and BCBOFKEN_00101) or (BCBOFKEN_02414 and BCBOFKEN_03306 and BCBOFKEN_03307 and BCBOFKEN_03308)

124. Diphosphate transport in via ABC system
   ATP [cytosol] + H2O [cytosol] + Diphosphate [extracellular space] => ADP [cytosol] + H+ [cytosol] + Phosphate [cytosol] + Diphosphate [cytosol]
   Genes: BCBOFKEN_02414 and BCBOFKEN_03306 and BCBOFKEN_03307 and BCBOFKEN_03308

125. Tripeptide Opp3 transport
   ATP [cytosol] + H2O [cytosol] + Proline-histidine-glutamine tripeptide [extracellular space] => ADP [cytosol] + H+ [cytosol] + Phosphate [cytosol] + Proline-histidine-glutamine tripeptide [cytosol]
   Genes: BCBOFKEN_04303 and BCBOFKEN_05610 and BCBOFKEN_05611 and BCBOFKEN_05612 and BCBOFKEN_05613

126. L-proline transport via ABC system
   ATP [cytosol] + H2O [cytosol] + L-Proline [extracellular space] => ADP [cytosol] + H+ [cytosol] + Phosphate [cytosol] + L-Proline [cytosol]
   Genes: BCBOFKEN_00220 or BCBOFKEN_02635 or BCBOFKEN_03611 or BCBOFKEN_04526 or (BCBOFKEN_02265 and BCBOFKEN_02266) or (BCBOFKEN_02930 and BCBOFKEN_02931)

127. Putrescine transport via ABC system, EC 3.6.3.31
   ATP [cytosol] + H2O [cytosol] + Putrescine [extracellular space] => ADP [cytosol] + H+ [cytosol] + Phosphate [cytosol] + Putrescine [cytosol]
   Genes: BCBOFKEN_00999 or BCBOFKEN_04914 or BCBOFKEN_04917 or (BCBOFKEN_01050 and BCBOFKEN_04914) or (BCBOFKEN_04915 and BCBOFKEN_04917) or (BCBOFKEN_04914 and BCBOFKEN_04915 and BCBOFKEN_04917) or (BCBOFKEN_04914 and BCBOFKEN_04915 and BCBOFKEN_04916 and BCBOFKEN_04917)

128. Riboflavin transport in via proton symport
   H+ [extracellular space] + Riboflavin C17H20N4O6 [extracellular space] => H+ [cytosol] + Riboflavin C17H20N4O6 [cytosol]
   Genes: BCBOFKEN_01259 and BCBOFKEN_05404 and BCBOFKEN_05405 and BCBOFKEN_05406

129. L-rhamnose transport (ATP-dependent)
   ATP [cytosol] + H2O [cytosol] + L-Rhamnose [extracellular space] => ADP [cytosol] + H+ [cytosol] + Phosphate [cytosol] + L-Rhamnose [cytosol]
   Genes: BCBOFKEN_04432 and BCBOFKEN_05147 and BCBOFKEN_05148

130. Salicin transport via PEP:Pyr PTS
   Phosphoenolpyruvate [cytosol] + Salicin [extracellular space] => Pyruvate [cytosol] + Salicin 6-phosphate [cytosol]
   Genes: BCBOFKEN_00326 and BCBOFKEN_00327

131. Tripeptide transport
   ATP [cytosol] + H2O [cytosol] + Serine-glutamine-glycine tripeptide [extracellular space] => ADP [cytosol] + H+ [cytosol] + Phosphate [cytosol] + Serine-glutamine-glycine tripeptide [cytosol]
   Genes: BCBOFKEN_05807 or (BCBOFKEN_04303 and BCBOFKEN_05610 and BCBOFKEN_05611 and BCBOFKEN_05612 and BCBOFKEN_05613)

132. L serine reversible transport via proton symport
   H+ [extracellular space] + L-Serine [extracellular space] => H+ [cytosol] + L-Serine [cytosol]
   Genes: BCBOFKEN_01789

133. Siderophore Mediated Iron Acquisition: Staphyloferrin A transport via ABC
   ATP [cytosol] + H2O [cytosol] + Iron bound extracellular staphyloferrin B [extracellular space] => ADP [cytosol] + Fe2+ [cytosol] + H+ [cytosol] + Phosphate [cytosol] + Staphyloferrin B [cytosol]
   Genes: BCBOFKEN_00703

134. STFRNBt
   Staphyloferrin B [cytosol] => Staphyloferrin B [extracellular space]
   Genes: BCBOFKEN_00942

135. Siderophore Mediated Iron Acquisition: Staphyloferrin B transport via ABC
   ATP [cytosol] + H2O [cytosol] + Iron bound extracellular staphyloferrin A [extracellular space] => ADP [cytosol] + Fe2+ [cytosol] + H+ [cytosol] + Phosphate [cytosol] + Staphyloferrin A [cytosol]
   Genes: BCBOFKEN_00003 and BCBOFKEN_00703

136. Siderophore Mediated Iron Acquisition: Staphyloferrin A export
   ATP [cytosol] + H2O [cytosol] + Staphyloferrin A [cytosol] => ADP [cytosol] + H+ [cytosol] + Phosphate [cytosol] + Staphyloferrin A [extracellular space]
   Genes: BCBOFKEN_00703

137. STFRNAt
   Staphyloferrin A [cytosol] => Staphyloferrin A [extracellular space]
   Genes: BCBOFKEN_02552

138. Sulfate transport in via proton symport
   H+ [extracellular space] + Sulfate [extracellular space] => H+ [cytosol] + Sulfate [cytosol]
   Genes: BCBOFKEN_03367 or BCBOFKEN_04424

139. Spermidine transport via ABC system, EC 3.6.3.31
   ATP [cytosol] + H2O [cytosol] + Spermidine [extracellular space] => ADP [cytosol] + H+ [cytosol] + Phosphate [cytosol] + Spermidine [cytosol]
   Genes: BCBOFKEN_04914 or BCBOFKEN_04915 or BCBOFKEN_04917 or (BCBOFKEN_01050 and BCBOFKEN_04914) or (BCBOFKEN_04915 and BCBOFKEN_04917) or (BCBOFKEN_04914 and BCBOFKEN_04915 and BCBOFKEN_04916 and BCBOFKEN_04917)

140. Sucrose ABC transporter (periplasm)
   ATP [cytosol] + H2O [cytosol] + Sucrose [periplasm] => ADP [cytosol] + H+ [cytosol] + Phosphate [cytosol] + Sucrose [cytosol]
   Genes: BCBOFKEN_03453

141. Sucrose transport via PEP:Pyr PTS
   Phosphoenolpyruvate [cytosol] + Sucrose [extracellular space] => Pyruvate [cytosol] + Sucrose 6-phosphate [cytosol]
   Genes: BCBOFKEN_02598 or BCBOFKEN_03389 or (BCBOFKEN_00326 and BCBOFKEN_00327) or (BCBOFKEN_00326 and BCBOFKEN_00327 and BCBOFKEN_04411)

142. Sulfoacetate transport via ABC system
   ATP [cytosol] + H2O [cytosol] + Sulfoacetate [extracellular space] => ADP [cytosol] + H+ [cytosol] + Phosphate [cytosol] + Sulfoacetate [cytosol]
   Genes: BCBOFKEN_03055 and BCBOFKEN_03056 and BCBOFKEN_03057

143. Sulfate transport via ABC system, EC 3.6.3.25
   ATP [cytosol] + H2O [cytosol] + Sulfate [extracellular space] => ADP [cytosol] + H+ [cytosol] + Phosphate [cytosol] + Sulfate [cytosol]
   Genes: BCBOFKEN_01050 or (BCBOFKEN_03737 and BCBOFKEN_03738 and BCBOFKEN_03739 and BCBOFKEN_03740)

144. Sulfur diffusion
   Sulfur [extracellular space] <=> Sulfur [cytosol]
   Genes: none (spontaneous)

145. Taurine transport via ABC system, EC 3.6.3.36
   ATP [cytosol] + H2O [cytosol] + Taurine [extracellular space] => ADP [cytosol] + H+ [cytosol] + Phosphate [cytosol] + Taurine [cytosol]
   Genes: BCBOFKEN_05422 or (BCBOFKEN_03055 and BCBOFKEN_03056 and BCBOFKEN_03057)

146. Thymidine transport in via proton symport
   H+ [extracellular space] + Thymidine [extracellular space] => H+ [cytosol] + Thymidine [cytosol]
   Genes: BCBOFKEN_00913 or BCBOFKEN_01333 or BCBOFKEN_02686 or BCBOFKEN_03648

147. Thiamine transport via ABC system
   ATP [cytosol] + H2O [cytosol] + Thiamin [extracellular space] => ADP [cytosol] + H+ [cytosol] + Phosphate [cytosol] + Thiamin [cytosol]
   Genes: BCBOFKEN_02770 or BCBOFKEN_02771 or (BCBOFKEN_02770 and BCBOFKEN_02771)

148. Trehalose transport via PEP:Pyr PTS, EC 2.7.1.69
   Phosphoenolpyruvate [cytosol] + Trehalose [extracellular space] => Pyruvate [cytosol] + Alpha,alpha'-Trehalose 6-phosphate [cytosol]
   Genes: BCBOFKEN_02598 or (BCBOFKEN_00326 and BCBOFKEN_00327 and BCBOFKEN_03389)

149. Tetracyline/H+ Antiport
   H+ [extracellular space] + Tetracycline [cytosol] => H+ [cytosol] + Tetracycline [extracellular space]
   Genes: BCBOFKEN_03170

150. Urate permease
   H+ [extracellular space] + Urate [extracellular space] => H+ [cytosol] + Urate [cytosol]
   Genes: BCBOFKEN_01170

151. Uracil transport in via proton symport
   H+ [extracellular space] + Uracil [extracellular space] => H+ [cytosol] + Uracil [cytosol]
   Genes: BCBOFKEN_00496 or BCBOFKEN_03193

152. L-valine transport via ABC system
   ATP [cytosol] + H2O [cytosol] + L-Valine [extracellular space] => ADP [cytosol] + H+ [cytosol] + Phosphate [cytosol] + L-Valine [cytosol]
   Genes: BCBOFKEN_00220 or BCBOFKEN_02635 or BCBOFKEN_03611 or (BCBOFKEN_00881 and BCBOFKEN_00882 and BCBOFKEN_00883)

153. L valine reversible transport via proton symport
   H+ [extracellular space] + L-Valine [extracellular space] => H+ [cytosol] + L-Valine [cytosol]
   Genes: BCBOFKEN_00899 or BCBOFKEN_04087

154. Xanthine transport in via proton symport
   H+ [extracellular space] + Xanthine [extracellular space] => H+ [cytosol] + Xanthine [cytosol]
   Genes: BCBOFKEN_01170 or BCBOFKEN_03193

155. D-xylose transport via ABC system
   ATP [cytosol] + H2O [cytosol] + D-Xylose [extracellular space] => ADP [cytosol] + H+ [cytosol] + Phosphate [cytosol] + D-Xylose [cytosol]
   Genes: BCBOFKEN_00648 or (BCBOFKEN_04432 and BCBOFKEN_05145 and BCBOFKEN_05147 and BCBOFKEN_05148)

156. Facilitated diffusion
   Folate [extracellular space] => Folate [cytosol]
   Genes: BCBOFKEN_05404 and BCBOFKEN_05405 and BCBOFKEN_05406

157. Acetoin transport via ABC system
   R Acetoin [extracellular space] + ATP [cytosol] + H2O [cytosol] => R Acetoin [cytosol] + ADP [cytosol] + H+ [cytosol] + Phosphate [cytosol]
   Genes: BCBOFKEN_01949 or (BCBOFKEN_00294 and BCBOFKEN_00296 and BCBOFKEN_02176 and BCBOFKEN_02629)

158. Acetoin efflux  via ABC system
   R Acetoin [cytosol] + ATP [cytosol] + H2O [cytosol] => R Acetoin [extracellular space] + ADP [cytosol] + H+ [cytosol] + Phosphate [cytosol]
   Genes: BCBOFKEN_00294 and BCBOFKEN_00296 and BCBOFKEN_02176 and BCBOFKEN_02629

159. Calcium efflux  via ABC system, EC 3.6.3.8
   ATP [cytosol] + Calcium [cytosol] + H2O [cytosol] => ADP [cytosol] + Calcium [extracellular space] + H+ [cytosol] + Phosphate [cytosol]
   Genes: BCBOFKEN_00510

160. Citrate transport in via Ca complex
   Calcium [extracellular space] + Citrate [extracellular space] + H+ [extracellular space] => Calcium [cytosol] + Citrate [cytosol] + H+ [cytosol]
   Genes: BCBOFKEN_03459

161. Calcium transport inout via proton antiporter
   Calcium [cytosol] + H+ [extracellular space] => Calcium [extracellular space] + H+ [cytosol]
   Genes: BCBOFKEN_03547

162. Cobalt (Co+2) transport via diffusion (extracellular to cytoplasm)
   Co2+ [cytosol] <=> Co2+ [extracellular space]
   Genes: BCBOFKEN_00773 or BCBOFKEN_05300

163. Cobalt transport via ABC system
   ATP [cytosol] + Co2+ [extracellular space] + H2O [cytosol] => ADP [cytosol] + Co2+ [cytosol] + H+ [cytosol] + Phosphate [cytosol]
   Genes: BCBOFKEN_01658 or BCBOFKEN_05144 or (BCBOFKEN_05404 and BCBOFKEN_05405 and BCBOFKEN_05406)

164. LACLt2
   L-Lactate [extracellular space] <=> L-Lactate [cytosol]
   Genes: BCBOFKEN_02677

165. Malate HNa lactate antiporter
   2 H+ [extracellular space] + L-Lactate [cytosol] + L-Malate [extracellular space] + Sodium [cytosol] => 2 H+ [cytosol] + L-Lactate [extracellular space] + L-Malate [cytosol] + Sodium [extracellular space]
   Genes: BCBOFKEN_01023

166. D-methionine transport via ABC system
   ATP [cytosol] + H2O [cytosol] + D-Methionine [extracellular space] => ADP [cytosol] + H+ [cytosol] + D-Methionine [cytosol] + Phosphate [cytosol]
   Genes: BCBOFKEN_02414 or BCBOFKEN_02458 or BCBOFKEN_04627 or (BCBOFKEN_00999 and BCBOFKEN_05094) or (BCBOFKEN_02458 and BCBOFKEN_02460 and BCBOFKEN_02461) or (BCBOFKEN_03668 and BCBOFKEN_03670 and BCBOFKEN_05092)

167. Methionine antiporter
   H+ [extracellular space] + D-Methionine [cytosol] => H+ [cytosol] + D-Methionine [extracellular space]
   Genes: BCBOFKEN_01307

168. Nickel transport via ABC system, EC 3.6.3.24
   ATP [cytosol] + H2O [cytosol] + Nickel [extracellular space] => ADP [cytosol] + H+ [cytosol] + Nickel [cytosol] + Phosphate [cytosol]
   Genes: BCBOFKEN_05144 or (BCBOFKEN_04250 and BCBOFKEN_05460) or (BCBOFKEN_04433 and BCBOFKEN_05144)

169. Nickel transport in/out via permease(noH+)
   Nickel [cytosol] <=> Nickel [extracellular space]
   Genes: BCBOFKEN_04250

170. Nitrite transport in via proton symport, reversible
   H+ [extracellular space] + Nitrite [extracellular space] => H+ [cytosol] + Nitrite [cytosol]
   Genes: BCBOFKEN_04895

171. Nitrite transport out via proton antiport
   H+ [extracellular space] + Nitrite [cytosol] => H+ [cytosol] + Nitrite [extracellular space]
   Genes: BCBOFKEN_04895

172. D-ribose transport via ABC system, EC 3.6.3.17
   ATP [cytosol] + H2O [cytosol] + D-Ribose [extracellular space] => ADP [cytosol] + H+ [cytosol] + Phosphate [cytosol] + D-Ribose [cytosol]
   Genes: BCBOFKEN_01324 or BCBOFKEN_03452 or (BCBOFKEN_00648 and BCBOFKEN_03361) or (BCBOFKEN_00649 and BCBOFKEN_03358) or (BCBOFKEN_03356 and BCBOFKEN_03357 and BCBOFKEN_03358 and BCBOFKEN_03359)

173. D ribose transport out via ABC system
   ATP [cytosol] + H2O [cytosol] + D-Ribose [cytosol] => ADP [cytosol] + H+ [cytosol] + Phosphate [cytosol] + D-Ribose [extracellular space]
   Genes: BCBOFKEN_03356 and BCBOFKEN_03357 and BCBOFKEN_03358 and BCBOFKEN_03359

174. Zinc transport out via antiport
   H+ [extracellular space] + Potassium [extracellular space] + Zinc [cytosol] => H+ [cytosol] + Potassium [cytosol] + Zinc [extracellular space]
   Genes: BCBOFKEN_01032

175. Zinc transport via ABC system, EC 3.6.3.5
   ATP [cytosol] + H2O [cytosol] + Zinc [extracellular space] => ADP [cytosol] + H+ [cytosol] + Phosphate [cytosol] + Zinc [cytosol]
   Genes: BCBOFKEN_03422 or BCBOFKEN_05144 or (BCBOFKEN_00788 and BCBOFKEN_01951) or (BCBOFKEN_00088 and BCBOFKEN_00089 and BCBOFKEN_00788)

Boundary reactions, extracellular space, both ways: Guanosine 3 phosphate; L Arabinitol.

Boundary reactions, cytosol, both ways: Arsenite; R R 2 3 Butanediol; Benzaldehyde; Indole 3 acetaldehyde; Phenylethyl alcohol.

Boundary reactions, extracellular space, leaves the system: Pimelate; Trithionate.